One subsystem of GCA_009680455.1 (dienerlab/2026_strain_course), a genome-scale metabolic model of an organism or community that the file does not name: 4 reactions and 2 genes.

1. D-glucose-6-phosphate aldose-ketose-isomerase, EC 5.3.1.9
   D-glucose-6-phosphate <-> D-fructose-6-phosphate  (cytosol)
   Genes: WKRD01000001_1_353 or WKRD01000005_1_249

2. beta-D-Glucose 6-phosphate ketol-isomerase, EC 5.3.1.9
   beta-D-Glucose 6-phosphate <-> D-fructose-6-phosphate  (cytosol)
   Genes: WKRD01000001_1_353 or WKRD01000005_1_249

3. alpha-D-Glucose 6-phosphate ketol-isomerase, EC 5.3.1.9
   D-glucose-6-phosphate <-> beta-D-Glucose 6-phosphate  (cytosol)
   Genes: WKRD01000001_1_353 or WKRD01000005_1_249

4. alpha-D-Glucose 6-phosphate ketol-isomerase, EC 5.3.1.9
   6-O-phosphonato-alpha-D-glucopyranose <-> 6-O-phosphonato-beta-D-fructofuranose  (cytosol)
   Genes: WKRD01000001_1_353 or WKRD01000005_1_249

Subsystem: sucrose biosynthesis III